Organism: Desulfovibrio desulfuricans subsp. desulfuricans str. ATCC 27774
Category: Metabolite Pathway / Metabolic
Propagated by homology from SMP0000925

Description
The biosynthesis of folic acid begins as a product of purine nucleotides de novo biosynthesis pathway. Purine nucleotides are involved in a reaction with water through a GTP cyclohydrolase 1 protein complex, resulting in a hydrogen ion, formic acid and 7,8-dihydroneopterin 3-triphosphate. The latter compound is dephosphorylated through a dihydroneopterin triphosphate pyrophosphohydrolase resulting in the release of a pyrophosphate, hydrogen ion and 7,8-dihydroneopterin 3-phosphate. The latter product reacts with water spontaneously resulting in the release of a phosphate and a 7,8 -dihydroneopterin. 7,8 -dihydroneopterin reacts with a dihydroneopterin aldolase, releasing a glycoaldehyde and 6-hydroxymethyl-7,9-dihydropterin. Continuing, 6-hydroxymethyl-7,9-dihydropterin is phosphorylated with a ATP-driven 6-hydroxymethyl-7,8-dihydropterin pyrophosphokinase resulting in a (2-amino-4-hydroxy-7,8-dihydropteridin-6-yl)methyl diphosphate. Chorismate is metabolized by reacting with L-glutamine through a 4-amino-4-deoxychorismate synthase resulting in L-glutamic acid and 4-amino-4-deoxychorismate. The latter product is then catalyzed via an aminodeoxychorismate lyase resulting in pyruvic acid, hydrogen ion and p-aminobenzoic acid. (2-amino-4-hydroxy-7,8-dihydropteridin-6-yl)methyl diphosphate and p-aminobenzoic acid react with the help of a dihydropteroate synthase resulting in pyrophosphate and 7,8-dihydropteroic acid. This compound then reacts with L-glutamic acid through an ATP driven bifunctional folylpolyglutamate synthease / dihydrofolate synthease resulting in a 7,8-dihydrofolate monoglutamate. 7,8-dihydrofolate monoglutamate is then reduced via a NADPH mediated dihydrofolate reductase resulting in a tetrahydrofate which will continue and become a metabolite of the folate pathway

Pathway: Folate Biosynthesis (SMP0448696)